One subsystem of 887899.3 (emmamglass/ProbioticsAndWomensHealth), a genome-scale metabolic model of Mobiluncus holmesii ATCC 35242: 14 reactions and 16 genes.
The model file names no subsystems; reactions are grouped by the subsystem or pathway that their identifiers have in BiGG, VMH, KEGG or MetaCyc, so a group may be only a fragment of its pathway.
Gene identifiers with a prefix, such as mcu:HMPREF0573_10216, appear to be sequence matches in KEGG and can belong to other species.

reaction | equation | compartment | EC | gene rule | PMID
chitobiose N-acetylglucosaminohydrolase | Chitobiose + H2O <=> 2 N-Acetyl-beta-D-glucosamine | cytosol | 3.2.1.52 | mcu:HMPREF0573_10216 | -
Protein-N(pai)-phosphohistidine:sugar N(pai)-phosphotransferase | Protein N-pros-phosphohistidine + N-Acetyl-beta-D-glucosamine <=> Protein histidine + N-Acetyl-D-glucosamine 6-phosphate | cytosol | 2.7.1.69 | mcu:HMPREF0573_10189 | -
N-Acetyl-D-glucosamine-6-phosphate amidohydrolase | N-Acetyl-D-glucosamine 6-phosphate + H2O <=> Acetate + D-Glucosamine phosphate | cytosol | 3.5.1.25 | mcu:HMPREF0573_11307 or mcu:HMPREF0573_11107 | -
D-Glucosamine-6-Phosphate Aminohydrolase (Ketol Isomerizing) | H2O + D-Glucosamine phosphate <=> NH3 + 6-O-phosphonato-beta-D-fructofuranose | cytosol | 3.5.99.6 | mcu:HMPREF0573_11308 | -
Phosphoglucosamine Mutase | D-Glucosamine phosphate <=> D-Glucosamine1-phosphate | cytosol | 5.4.2.10 | mcu:HMPREF0573_10294 | -
Glucosamine-1-Phosphate N-Acetyltransferase | Acetyl-CoA + D-Glucosamine1-phosphate => CoA + H+ + N-Acetyl-D-glucosamine1-phosphate | cytosol | 2.3.1.157 | mcu:HMPREF0573_10460 | -
Udp-N-Acetylglucosamine Diphosphorylase | N-Acetyl-D-glucosamine1-phosphate + UTP <=> PPi + UDP-N-acetylglucosamine | cytosol | 2.7.7.23 | mcu:HMPREF0573_10460 | -
Phosphoenolpyruvate:Udp-N-Acetyl-D-Glucosamine 1-Carboxyvinyl-Transferase | UDP-N-acetylglucosamine + Phosphoenolpyruvate => UDP-N-acetylglucosamine enolpyruvate + Phosphate | cytosol | 2.5.1.7 | sna:Snas_3182 or mcu:HMPREF0573_11191 | -
UDP-N-acetylmuramate:NADP+ oxidoreductase | NADP + UDP-MurNAc <=> NADPH + H+ + UDP-N-acetylglucosamine enolpyruvate | cytosol | 1.1.1.158, 1.3.1.98 | mcu:HMPREF0573_11012 | -
UDP-N-acetylmuramate:NADP+ oxidoreductase | UDP-MurNAc + NAD <=> NADH + H+ + UDP-N-acetylglucosamine enolpyruvate | cytosol | 1.1.1.158, 1.3.1.98 | mcu:HMPREF0573_11012 | -
UDP-N-acetyl-D-glucosamine 2-epimerase | UDP-N-acetylglucosamine <=> UDP-N-acetyl-D-mannosamine | cytosol | 5.1.3.14 | mcu:HMPREF0573_11070 or mcu:HMPREF0573_11049 or mcu:HMPREF0573_11056 | -
UDP-N-acetyl-D-mannosamine:NAD+ 1-oxidoreductase | H2O + 2 NAD + UDP-N-acetyl-D-mannosamine <=> UDP-N-acetyl-D-mannosaminouronate + 2 NADH + 3 H+ | cytosol | 1.1.1.-, 1.1.1.336 | mcu:HMPREF0573_11057 | -
UDP-N-acetyl-D-glucosamine:NAD+ 6-oxidoreductase | H2O + 2 NAD + UDP-N-acetylglucosamine <=> UDP-N-acetyl-D-glucosaminouronate + 2 NADH + 3 H+ | cytosol | 1.1.1.136 | ard:AXF14_01665 | -
rxn07474 | UDP-L-Ara4O + L-Glutamate <=> UDP-L-Ara4N + 2-Oxoglutarate | cytosol | 2.6.1.87, 2.6.1.92 | drs:DEHRE_13200 | -

Subsystem: Amino sugar and nucleotide sugar metabolism